lane821s003044_shovill (franciscozorrilla/soil_auxo): Glycerophospholipid metabolism
Organism: an organism or community that the file does not name
116 reactions and 19 genes.
The model file names no subsystems; reactions are grouped by the subsystem or pathway that their identifiers have in BiGG, VMH, KEGG or MetaCyc, so a group may be only a fragment of its pathway.

reaction | equation | compartment | EC | gene rule | PMID
2-acyl-glycerophospho-ethanolamine acyltransferase (n-C14:0) | 2-Acyl-sn-glycero-3-phosphoethanolamine (n-C14:0) + ATP + Tetradecanoate (n-C14:0) → AMP + Phosphatidylethanolamine (ditetradecanoyl, n-C14:0) + Diphosphate | cytosol | - | contig00025_26 or contig00081_1 | -
2-acyl-glycerophospho-ethanolamine acyltransferase (n-C16:0) | 2-Acyl-sn-glycero-3-phosphoethanolamine (n-C16:0) + ATP + Hexadecanoate (n-C16:0) → AMP + Phosphatidylethanolamine (dihexadecanoyl, n-C16:0) + Diphosphate | cytosol | 2.3.1.40 | contig00025_26 or contig00081_1 | -
2-acyl-glycerophospho-ethanolamine acyltransferase (n-C18:0) | 2-Acyl-sn-glycero-3-phosphoethanolamine (n-C18:0) + ATP + Octadecanoate (n-C18:0) → AMP + Phosphatidylethanolamine (dioctadecanoyl, n-C18:0) + Diphosphate | cytosol | 2.3.1.40 | contig00025_26 or contig00081_1 | -
2-acyl-glycerophospho-ethanolamine acyltransferase (n-C18:1) | 2-Acyl-sn-glycero-3-phosphoethanolamine (n-C18:1) + ATP + Octadecenoate (n-C18:1) → AMP + Phosphatidylethanolamine (dioctadec-11-enoyl, n-C18:1) + Diphosphate | cytosol | - | contig00025_26 or contig00081_1 | -
2-acyl-glycerophospho-glycerol acyltransferase (n-C14:0) | 2-Acyl-sn-glycero-3-phosphoglycerol (n-C14:0) + ATP + Tetradecanoate (n-C14:0) → AMP + Phosphatidylglycerol (ditetradecanoyl, n-C14:0) + Diphosphate | cytosol | - | contig00025_26 or contig00081_1 | -
2-acyl-glycerophospho-glycerol acyltransferase (n-C16:0) | 2-Acyl-sn-glycero-3-phosphoglycerol (n-C16:0) + ATP + Hexadecanoate (n-C16:0) → AMP + Phosphatidylglycerol (dihexadecanoyl, n-C16:0) + Diphosphate | cytosol | - | contig00025_26 or contig00081_1 | -
2-acyl-glycerophospho-glycerol acyltransferase (n-C18:0) | 2-Acyl-sn-glycero-3-phosphoglycerol (n-C18:0) + ATP + Octadecanoate (n-C18:0) → AMP + Phosphatidylglycerol (dioctadecanoyl, n-C18:0) + Diphosphate | cytosol | - | contig00025_26 or contig00081_1 | -
2-acyl-glycerophospho-glycerol acyltransferase (n-C18:1) | 2-Acyl-sn-glycero-3-phosphoglycerol (n-C18:1) + ATP + Octadecenoate (n-C18:1) → AMP + Phosphatidylglycerol (dioctadec-11-enoyl, n-C18:1) + Diphosphate | cytosol | - | contig00025_26 or contig00081_1 | -
Acyl-(acyl carrier protein):phosphate acyltransferase (C12:0) | Dodecanoyl-ACP (n-C12:0ACP) + H+ + Phosphate → Acyl carrier protein + Dodecanoly-phosphate (n-C12:0) | cytosol | - | contig00017_77 or contig00063_4 or (contig00017_77 and contig00063_4) | -
Acyl-phosphate:glycerol-3-phosphate acyltransferase (C12:0) | Dodecanoly-phosphate (n-C12:0) + Glycerol 3-phosphate → 1-dodecanoyl-sn-glycerol 3-phosphate + H+ + Phosphate | cytosol | - | contig00030_58 | -
1-tetradecanoyl-sn-glycerol 3-phosphate O-acyltransferase (n-C12:0) | 1-dodecanoyl-sn-glycerol 3-phosphate + Dodecanoyl-ACP (n-C12:0ACP) → Acyl carrier protein + 1,2-didodecanoyl-sn-glycerol 3-phosphate | cytosol | 2.3.1.51 | contig00025_26 | -
CDP-diacylglycerol synthetase (n-C12:0) | CTP + H+ + 1,2-didodecanoyl-sn-glycerol 3-phosphate → CDP-1,2-didodecanoylglycerol + Diphosphate | cytosol | 2.7.7.41 | contig00017_46 | -
Phosphatidylglycerol synthase (n-C12:0) | CDP-1,2-didodecanoylglycerol + Glycerol 3-phosphate → CMP + H+ + Phosphatidylglycerophosphate (didodecanoyl, n-C12:0) | cytosol | 2.7.8.5 | contig00011_135 or contig00029_52 | -
Phosphatidylserine syntase (n-C12:0) | CDP-1,2-didodecanoylglycerol + L-Serine → CMP + H+ + Phosphatidylserine (didodecanoyl, n-C12:0) | cytosol | 2.7.8.8 | - | -
Phosphatidylserine decarboxylase (n-C12:0) | H+ + Phosphatidylserine (didodecanoyl, n-C12:0) → CO2 + Phosphatidylethanolamine (didodecanoyl, n-C12:0) | cytosol | 4.1.1.65 | contig00021_59 | -
Phosphatidate phosphatase (n-C12:0) | H2O + 1,2-didodecanoyl-sn-glycerol 3-phosphate → 1,2-Diacyl-sn-glycerol (didodecanoyl, n-C12:0) + Phosphate | cytosol | - | - | -
Diacylglycerol kinase (n-C12:0) | 1,2-Diacyl-sn-glycerol (didodecanoyl, n-C12:0) + ATP → ADP + H+ + 1,2-didodecanoyl-sn-glycerol 3-phosphate | cytosol | - | contig00012_50 | -
Acyl-(acyl carrier protein):phosphate acyltransferase (C14:1) | H+ + Phosphate + Cis-tetradec-7-enoyl-[acyl-carrier protein] (n-C14:1) → Acyl carrier protein + Tetradecanoyl-phosphate (n-C14:1) | cytosol | - | contig00017_77 or contig00063_4 or (contig00017_77 and contig00063_4) | -
Acyl-phosphate:glycerol-3-phosphate acyltransferase (C14:1) | Glycerol 3-phosphate + Tetradecanoyl-phosphate (n-C14:1) → 1-tetradec-7-enoyl-sn-glycerol 3-phosphate + H+ + Phosphate | cytosol | - | contig00030_58 | -
1-tetradec-7-enoyl-sn-glycerol 3-phosphate O-acyltransferase (n-C14:1) | 1-tetradec-7-enoyl-sn-glycerol 3-phosphate + Cis-tetradec-7-enoyl-[acyl-carrier protein] (n-C14:1) → Acyl carrier protein + 1,2-ditetradec-7-enoyl-sn-glycerol 3-phosphate | cytosol | 2.3.1.51 | contig00025_26 | -
CDP-diacylglycerol synthetase (n-C14:1) | CTP + H+ + 1,2-ditetradec-7-enoyl-sn-glycerol 3-phosphate → CDP-1,2-ditetradec-7-enoylglycerol + Diphosphate | cytosol | 2.7.7.41 | contig00017_46 | -
Phosphatidylglycerol synthase (n-C14:1) | CDP-1,2-ditetradec-7-enoylglycerol + Glycerol 3-phosphate → CMP + H+ + Phosphatidylglycerophosphate (ditetradec-7-enoyl, n-C14:1) | cytosol | - | contig00011_135 or contig00029_52 | -
Phosphatidylserine syntase (n-C14:1) | CDP-1,2-ditetradec-7-enoylglycerol + L-Serine → CMP + H+ + Phosphatidylserine (ditetradec-7-enoyl, n-C14:1) | cytosol | - | - | -
Phosphatidylserine decarboxylase (n-C14:1) | H+ + Phosphatidylserine (ditetradec-7-enoyl, n-C14:1) → CO2 + Phosphatidylethanolamine (ditetradec-7-enoyl, n-C14:1) | cytosol | - | contig00021_59 | -
Phosphatidate phosphatase (n-C14:1) | H2O + 1,2-ditetradec-7-enoyl-sn-glycerol 3-phosphate → 1,2-Diacyl-sn-glycerol (ditetradec-7-enoyl, n-C14:1) + Phosphate | cytosol | - | - | -
Diacylglycerol kinase (n-C14:1) | 1,2-Diacyl-sn-glycerol (ditetradec-7-enoyl, n-C14:1) + ATP → ADP + H+ + 1,2-ditetradec-7-enoyl-sn-glycerol 3-phosphate | cytosol | - | contig00012_50 | -
Acyl-(acyl carrier protein):phosphate acyltransferase (C16:1) | H+ + Cis-hexadec-9-enoyl-[acyl-carrier protein] (n-C16:1) + Phosphate → Acyl carrier protein + Hexadecanoyl-phosphate (n-C16:1) | cytosol | - | contig00017_77 or contig00063_4 or (contig00017_77 and contig00063_4) | -
Acyl-phosphate:glycerol-3-phosphate acyltransferase (C16:1) | Glycerol 3-phosphate + Hexadecanoyl-phosphate (n-C16:1) → 1-hexadec-9-enoyl-sn-glycerol 3-phosphate + H+ + Phosphate | cytosol | - | contig00030_58 | -
1-hexadec-7-enoyl-sn-glycerol 3-phosphate O-acyltransferase (n-C16:1) | 1-hexadec-9-enoyl-sn-glycerol 3-phosphate + Cis-hexadec-9-enoyl-[acyl-carrier protein] (n-C16:1) → Acyl carrier protein + 1,2-dihexadec-9-enoyl-sn-glycerol 3-phosphate | cytosol | 2.3.1.51 | contig00025_26 | -
CDP-diacylglycerol synthetase (n-C16:1) | CTP + H+ + 1,2-dihexadec-9-enoyl-sn-glycerol 3-phosphate → CDP-1,2-dihexadec-9-enoylglycerol + Diphosphate | cytosol | 2.7.7.41 | contig00017_46 | -
Phosphatidylglycerol synthase (n-C16:1) | CDP-1,2-dihexadec-9-enoylglycerol + Glycerol 3-phosphate → CMP + H+ + Phosphatidylglycerophosphate (dihexadec-9-enoyl, n-C16:1) | cytosol | 2.7.8.5 | contig00011_135 or contig00029_52 | -
Phosphatidylserine syntase (n-C16:1) | CDP-1,2-dihexadec-9-enoylglycerol + L-Serine → CMP + H+ + Phosphatidylserine (dihexadec-9-enoyl, n-C16:1) | cytosol | 2.7.8.8 | - | -
Phosphatidylserine decarboxylase (n-C16:1) | H+ + Phosphatidylserine (dihexadec-9-enoyl, n-C16:1) → CO2 + Phosphatidylethanolamine (dihexadec-9enoyl, n-C16:1) | cytosol | 4.1.1.65 | contig00021_59 | -
Phosphatidate phosphatase (n-C16:1) | H2O + 1,2-dihexadec-9-enoyl-sn-glycerol 3-phosphate → 1,2-Diacyl-sn-glycerol (dihexadec-9-enoyl, n-C16:1) + Phosphate | cytosol | - | - | -
Diacylglycerol kinase (n-C16:1) | 1,2-Diacyl-sn-glycerol (dihexadec-9-enoyl, n-C16:1) + ATP → ADP + H+ + 1,2-dihexadec-9-enoyl-sn-glycerol 3-phosphate | cytosol | - | contig00012_50 | -
Aldose reductase (acetol) | Acetol cytosol + H+ + NADH → (R)-Propane-1,2-diol + NAD+ | cytosol | - | contig00068_12 | -
Diacylglycerol kinase (n-C14:0) | 1,2-Diacyl-sn-glycerol (ditetradecanoyl, n-C14:0) + ATP → ADP + H+ + 1,2-ditetradecanoyl-sn-glycerol 3-phosphate | cytosol | - | contig00012_50 | -
CDP-diacylglycerol synthetase (n-C14:0) | CTP + H+ + 1,2-ditetradecanoyl-sn-glycerol 3-phosphate → CDP-1,2-ditetradecanoylglycerol + Diphosphate | cytosol | 2.7.7.41 | contig00017_46 | -
Phosphatidylglycerol synthase (n-C14:0) | CDP-1,2-ditetradecanoylglycerol + Glycerol 3-phosphate → CMP + H+ + Phosphatidylglycerophosphate (ditetradecanoyl, n-C14:0) | cytosol | - | contig00011_135 or contig00029_52 | -
Diacylglycerol kinase (n-C16:0) | 1,2-Diacyl-sn-glycerol (dihexadecanoyl, n-C16:0) + ATP → ADP + H+ + 1,2-dihexadecanoyl-sn-glycerol 3-phosphate | cytosol | 2.7.1.107 | contig00012_50 | -
CDP-diacylglycerol synthetase (n-C16:0) | CTP + H+ + 1,2-dihexadecanoyl-sn-glycerol 3-phosphate → CDP-1,2-dihexadecanoylglycerol + Diphosphate | cytosol | 2.7.7.41 | contig00017_46 | -
Phosphatidylglycerol synthase (n-C16:0) | CDP-1,2-dihexadecanoylglycerol + Glycerol 3-phosphate → CMP + H+ + Phosphatidylglycerophosphate (dihexadecanoyl, n-C16:0) | cytosol | 2.7.8.5 | contig00011_135 or contig00029_52 | -
Diacylglycerol kinase (n-C18:0) | 1,2-Diacyl-sn-glycerol (dioctadecanoyl, n-C18:0) + ATP → ADP + H+ + 1,2-dioctadecanoyl-sn-glycerol 3-phosphate | cytosol | - | contig00012_50 | -
CDP-diacylglycerol synthetase (n-C18:0) | CTP + H+ + 1,2-dioctadecanoyl-sn-glycerol 3-phosphate → CDP-1,2-dioctadecanoylglycerol + Diphosphate | cytosol | 2.7.7.41 | contig00017_46 | -
Phosphatidylglycerol synthase (n-C18:0) | CDP-1,2-dioctadecanoylglycerol + Glycerol 3-phosphate → CMP + H+ + Phosphatidylglycerophosphate (dioctadecanoyl, n-C18:0) | cytosol | 2.7.8.5 | contig00011_135 or contig00029_52 | -
Diacylglycerol kinase (n-C18:1) | 1,2-Diacyl-sn-glycerol (dioctadec-11-enoyl, n-C18:1) + ATP → ADP + H+ + 1,2-dioctadec-11-enoyl-sn-glycerol 3-phosphate | cytosol | - | contig00012_50 | -
CDP-diacylglycerol synthetase (n-C18:1) | CTP + H+ + 1,2-dioctadec-11-enoyl-sn-glycerol 3-phosphate → CDP-1,2-dioctadec-11-enoylglycerol + Diphosphate | cytosol | 2.7.7.41 | contig00017_46 | -
Phosphatidylglycerol synthase (n-C18:1) | CDP-1,2-dioctadec-11-enoylglycerol + Glycerol 3-phosphate → CMP + H+ + Phosphatidylglycerophosphate (dioctadec-11-enoyl, n-C18:1) | cytosol | 2.7.8.5 | contig00011_135 or contig00029_52 | -
Glycerol 3 phosphate dehydrogenase  NAD | Dihydroxyacetone phosphate + H+ + NADH ⇌ Glycerol 3-phosphate + NAD+ | cytosol | 1.1.1.8, 1.1.1.94 | contig00001_482 or contig00012_69 | -
Glycerol-3-phosphate acyltransferase (C12:0) | Dodecanoyl-ACP (n-C12:0ACP) + Glycerol 3-phosphate → 1-dodecanoyl-sn-glycerol 3-phosphate + Acyl carrier protein | cytosol | 2.3.1.15 | contig00017_77 | -
Glycerol-3-phosphate acyltransferase (C14:1) | Glycerol 3-phosphate + Cis-tetradec-7-enoyl-[acyl-carrier protein] (n-C14:1) → 1-tetradec-7-enoyl-sn-glycerol 3-phosphate + Acyl carrier protein | cytosol | 2.3.1.15 | contig00017_77 | -
Glycerol-3-phosphate acyltransferase (C16:1) | Glycerol 3-phosphate + Cis-hexadec-9-enoyl-[acyl-carrier protein] (n-C16:1) → 1-hexadec-9-enoyl-sn-glycerol 3-phosphate + Acyl carrier protein | cytosol | 2.3.1.15 | contig00017_77 | -
Glycerophosphodiester phosphodiesterase (Glycerophosphocholine) | Sn-Glycero-3-phosphocholine + H2O → Choline + Glycerol 3-phosphate + H+ | cytosol | 3.1.4.2, 3.1.4.46 | contig00004_80 or contig00004_85 | -
Lysophospholipase L2 (2-acylglycerophosphoethanolamine, n-C12:0) | 2-Acyl-sn-glycero-3-phosphoethanolamine (n-C12:0) + H2O → Dodecanoate (n-C12:0) + Sn-Glycero-3-phosphoethanolamine + H+ | cytosol | - | contig00001_202 | -
2-acyl-glycerophospho-ethanolamine acyltransferase (n-C12:0) | 2-Acyl-sn-glycero-3-phosphoethanolamine (n-C12:0) + ATP + Dodecanoate (n-C12:0) → AMP + Phosphatidylethanolamine (didodecanoyl, n-C12:0) + Diphosphate | cytosol | - | contig00025_26 or contig00081_1 | -
2-acyl-glycerophospho-glycerol acyltransferase (n-C12:0) | 2-Acyl-sn-glycero-3-phosphoglycerol (n-C12:0) + ATP + Dodecanoate (n-C12:0) → AMP + Phosphatidylglycerol (didodecanoyl, n-C12:0) + Diphosphate | cytosol | - | contig00025_26 or contig00081_1 | -
Glycerophosphodiester phosphodiesterase (Glycerophosphoethanolamine) | Sn-Glycero-3-phosphoethanolamine + H2O → Ethanolamine + Glycerol 3-phosphate + H+ | cytosol | 3.1.4.2, 3.1.4.46 | contig00004_80 or contig00004_85 | -
Lysophospholipase L2 (2-acylglycerophosphoethanolamine, n-C14:1) | 2-Acyl-sn-glycero-3-phosphoethanolamine (n-C14:1) + H2O → Sn-Glycero-3-phosphoethanolamine + H+ + Tetradecenoate (n-C14:1) | cytosol | - | contig00001_202 | -
2-acyl-glycerophospho-ethanolamine acyltransferase (n-C14:1) | 2-Acyl-sn-glycero-3-phosphoethanolamine (n-C14:1) + ATP + Tetradecenoate (n-C14:1) → AMP + Phosphatidylethanolamine (ditetradec-7-enoyl, n-C14:1) + Diphosphate | cytosol | - | contig00025_26 or contig00081_1 | -
2-acyl-glycerophospho-glycerol acyltransferase (n-C14:1) | 2-Acyl-sn-glycero-3-phosphoglycerol (n-C14:1) + ATP + Tetradecenoate (n-C14:1) → AMP + Phosphatidylglycerol (ditetradec-7-enoyl, n-C14:1) + Diphosphate | cytosol | - | contig00025_26 or contig00081_1 | -
Lysophospholipase L2 (2-acylglycerophosphoethanolamine, n-C16:1) | 2-Acyl-sn-glycero-3-phosphoethanolamine (n-C16:1) + H2O → Sn-Glycero-3-phosphoethanolamine + H+ + Hexadecenoate (n-C16:1) | cytosol | - | contig00001_202 | -
2-acyl-glycerophospho-ethanolamine acyltransferase (n-C16:1) | 2-Acyl-sn-glycero-3-phosphoethanolamine (n-C16:1) + ATP + Hexadecenoate (n-C16:1) → AMP + Phosphatidylethanolamine (dihexadec-9enoyl, n-C16:1) + Diphosphate | cytosol | - | contig00025_26 or contig00081_1 | -
2-acyl-glycerophospho-glycerol acyltransferase (n-C16:1) | 2-Acyl-sn-glycero-3-phosphoglycerol (n-C16:1) + ATP + Hexadecenoate (n-C16:1) → AMP + Phosphatidylglycerol (dihexadec-9-enoyl, n-C16:1) + Diphosphate | cytosol | - | contig00025_26 or contig00081_1 | -
Lysophospholipase L2 (2-acylglycerophosphoglycerol, n-C12:0) | 2-Acyl-sn-glycero-3-phosphoglycerol (n-C12:0) + H2O → Dodecanoate (n-C12:0) + Glycerophosphoglycerol + H+ | cytosol | - | contig00001_202 | -
Glycerophosphodiester phosphodiesterase (Glycerophosphoglycerol) | Glycerophosphoglycerol + H2O → Glycerol 3-phosphate + Glycerol + H+ | cytosol | 3.1.4.46 | contig00004_80 | -
Lysophospholipase L2 (2-acylglycerophosphoglycerol, n-C14:1) | 2-Acyl-sn-glycero-3-phosphoglycerol (n-C14:1) + H2O → Glycerophosphoglycerol + H+ + Tetradecenoate (n-C14:1) | cytosol | - | contig00001_202 | -
Lysophospholipase L2 (2-acylglycerophosphoglycerol, n-C16:1) | 2-Acyl-sn-glycero-3-phosphoglycerol (n-C16:1) + H2O → Glycerophosphoglycerol + H+ + Hexadecenoate (n-C16:1) | cytosol | - | contig00001_202 | -
Phosphatidylglycerol phosphate phosphatase (periplasm, n-C14:0) | H2O + Phosphatidylglycerophosphate (didodecanoyl, n-C12:0) → Phosphatidylglycerol (didodecanoyl, n-C12:0) + Phosphate | periplasm | 3.1.3.27 | - | -
Cardiolipin synthase (periplasmic, n-C12:0) | 2 Phosphatidylglycerol (didodecanoyl, n-C12:0) ⇌ Cardiolipin (tetradodecanoyl, n-C12:0) + Glycerol | periplasm | - | contig00047_33 or contig00082_1 | -
Cardiolipin hydrolase (periplasm, n-C12:0) | Cardiolipin (tetradodecanoyl, n-C12:0) + H2O → H+ + 1,2-didodecanoyl-sn-glycerol 3-phosphate + Phosphatidylglycerol (didodecanoyl, n-C12:0) | periplasm | - | - | -
Phospholipase A2 (phosphatidate, n-C12:0) (periplasm) | H2O + 1,2-didodecanoyl-sn-glycerol 3-phosphate → 1-dodecanoyl-sn-glycerol 3-phosphate + Dodecanoate (n-C12:0) + H+ | periplasm | 3.1.1.4 | - | -
Lysophospholipase L1 (2-acylglycerophosphotidate, n-C12:0) (periplasm) | 1-dodecanoyl-sn-glycerol 3-phosphate + H2O → Dodecanoate (n-C12:0) + Glycerol 3-phosphate + H+ | periplasm | 3.1.1.5 | contig00044_43 | -
Phospholipase A1 (phosphatidylglycerol, n-C12:0) (periplasm) | H2O + Phosphatidylglycerol (didodecanoyl, n-C12:0) → 2-Acyl-sn-glycero-3-phosphoglycerol (n-C12:0) + Dodecanoate (n-C12:0) + H+ | periplasm | - | - | -
Phospholipase A2 (phosphatidylglycerol, n-C12:0) (periplasm) | H2O + Phosphatidylglycerol (didodecanoyl, n-C12:0) → 1-Acyl-sn-glycero-3-phosphoglycerol (n-C12:0) + Dodecanoate (n-C12:0) + H+ | periplasm | - | - | -
Lysophospholipase L1 (2-acylglycerophosphoglycerol, n-C12:0) (periplasm) | 1-Acyl-sn-glycero-3-phosphoglycerol (n-C12:0) + H2O → Dodecanoate (n-C12:0) + Glycerophosphoglycerol + H+ | periplasm | - | contig00044_43 | -
Cardiolipin synthase (periplasmic, n-C14:0) | 2 Phosphatidylglycerol (ditetradecanoyl, n-C14:0) ⇌ Cardiolipin (tetratetradecanoyl, n-C14:0) + Glycerol | periplasm | - | contig00047_33 or contig00082_1 | -
Cardiolipin hydrolase (periplasm, n-C14:0) | Cardiolipin (tetratetradecanoyl, n-C14:0) + H2O → H+ + 1,2-ditetradecanoyl-sn-glycerol 3-phosphate + Phosphatidylglycerol (ditetradecanoyl, n-C14:0) | periplasm | - | - | -
Phosphatidate phosphatase (periplasmic, n-C14:0) | H2O + 1,2-ditetradecanoyl-sn-glycerol 3-phosphate → 1,2-Diacyl-sn-glycerol (ditetradecanoyl, n-C14:0) + Phosphate | periplasm | - | - | -
Phospholipase A1 (phosphatidylglycerol, n-C14:0) (periplasm) | H2O + Phosphatidylglycerol (ditetradecanoyl, n-C14:0) → 2-Acyl-sn-glycero-3-phosphoglycerol (n-C14:0) + H+ + Tetradecanoate (n-C14:0) | periplasm | - | - | -
Cardiolipin synthase (periplasmic, n-C14:1) | 2 Phosphatidylglycerol (ditetradec-7-enoyl, n-C14:1) ⇌ Cardiolipin (tetratetradec-7-enoyl, n-C14:1) + Glycerol | periplasm | - | contig00047_33 or contig00082_1 | -
Cardiolipin hydrolase (periplasm, n-C14:1) | Cardiolipin (tetratetradec-7-enoyl, n-C14:1) + H2O → H+ + 1,2-ditetradec-7-enoyl-sn-glycerol 3-phosphate + Phosphatidylglycerol (ditetradec-7-enoyl, n-C14:1) | periplasm | - | - | -
Phospholipase A2 (phosphatidate, n-C14:1) (periplasm) | H2O + 1,2-ditetradec-7-enoyl-sn-glycerol 3-phosphate → 1-tetradec-7-enoyl-sn-glycerol 3-phosphate + H+ + Tetradecenoate (n-C14:1) | periplasm | 3.1.1.4 | - | -
Lysophospholipase L1 (2-acylglycerophosphotidate, n-C14:1) (periplasm) | 1-tetradec-7-enoyl-sn-glycerol 3-phosphate + H2O → Glycerol 3-phosphate + H+ + Tetradecenoate (n-C14:1) | periplasm | 3.1.1.5 | contig00044_43 | -
Phospholipase A1 (phosphatidylglycerol, n-C14:1) (periplasm) | H2O + Phosphatidylglycerol (ditetradec-7-enoyl, n-C14:1) → 2-Acyl-sn-glycero-3-phosphoglycerol (n-C14:1) + H+ + Tetradecenoate (n-C14:1) | periplasm | - | - | -
Cardiolipin synthase (periplasmic, n-C16:0) | 2 Phosphatidylglycerol (dihexadecanoyl, n-C16:0) ⇌ Cardiolipin (tetrahexadecanoyl, n-C16:0) + Glycerol | periplasm | - | contig00047_33 or contig00082_1 | -
Cardiolipin hydrolase (periplasm, n-C16:0) | Cardiolipin (tetrahexadecanoyl, n-C16:0) + H2O → H+ + 1,2-dihexadecanoyl-sn-glycerol 3-phosphate + Phosphatidylglycerol (dihexadecanoyl, n-C16:0) | periplasm | - | - | -
Phosphatidate phosphatase (periplasmic, n-C16:0) | H2O + 1,2-dihexadecanoyl-sn-glycerol 3-phosphate → 1,2-Diacyl-sn-glycerol (dihexadecanoyl, n-C16:0) + Phosphate | periplasm | 3.1.3.4 | - | -
Phospholipase A1 (phosphatidylglycerol, n-C16:0) (periplasm) | H2O + Phosphatidylglycerol (dihexadecanoyl, n-C16:0) → 2-Acyl-sn-glycero-3-phosphoglycerol (n-C16:0) + H+ + Hexadecanoate (n-C16:0) | periplasm | - | - | -
Cardiolipin synthase (periplasmic, n-C16:1) | 2 Phosphatidylglycerol (dihexadec-9-enoyl, n-C16:1) ⇌ Cardiolipin (tetrahexadec-9-enoyl, n-C16:1) + Glycerol | periplasm | - | contig00047_33 or contig00082_1 | -
Cardiolipin hydrolase (periplasm, n-C16:1) | Cardiolipin (tetrahexadec-9-enoyl, n-C16:1) + H2O → H+ + 1,2-dihexadec-9-enoyl-sn-glycerol 3-phosphate + Phosphatidylglycerol (dihexadec-9-enoyl, n-C16:1) | periplasm | - | - | -
Phospholipase A2 (phosphatidate, n-C16:1) (periplasm) | H2O + 1,2-dihexadec-9-enoyl-sn-glycerol 3-phosphate → 1-hexadec-9-enoyl-sn-glycerol 3-phosphate + H+ + Hexadecenoate (n-C16:1) | periplasm | - | - | -
Lysophospholipase L1 (2-acylglycerophosphotidate, n-C16:1) (periplasm) | 1-hexadec-9-enoyl-sn-glycerol 3-phosphate + H2O → Glycerol 3-phosphate + H+ + Hexadecenoate (n-C16:1) | periplasm | - | contig00044_43 | -
Phospholipase A1 (phosphatidylglycerol, n-C16:1) (periplasm) | H2O + Phosphatidylglycerol (dihexadec-9-enoyl, n-C16:1) → 2-Acyl-sn-glycero-3-phosphoglycerol (n-C16:1) + H+ + Hexadecenoate (n-C16:1) | periplasm | - | - | -
Cardiolipin synthase (periplasmic, n-C18:0) | 2 Phosphatidylglycerol (dioctadecanoyl, n-C18:0) ⇌ Cardiolipin (tetraoctadecanoyl, n-C18:0) + Glycerol | periplasm | - | contig00047_33 or contig00082_1 | -
Cardiolipin hydrolase (periplasm, n-C18:0) | Cardiolipin (tetraoctadecanoyl, n-C18:0) + H2O → H+ + 1,2-dioctadecanoyl-sn-glycerol 3-phosphate + Phosphatidylglycerol (dioctadecanoyl, n-C18:0) | periplasm | - | - | -
Phosphatidate phosphatase (periplasmic, n-C18:0) | H2O + 1,2-dioctadecanoyl-sn-glycerol 3-phosphate → 1,2-Diacyl-sn-glycerol (dioctadecanoyl, n-C18:0) + Phosphate | periplasm | - | - | -
Phospholipase A1 (phosphatidylglycerol, n-C18:0) (periplasm) | H2O + Phosphatidylglycerol (dioctadecanoyl, n-C18:0) → 2-Acyl-sn-glycero-3-phosphoglycerol (n-C18:0) + H+ + Octadecanoate (n-C18:0) | periplasm | - | - | -
Cardiolipin synthase (periplasmic, n-C18:1) | 2 Phosphatidylglycerol (dioctadec-11-enoyl, n-C18:1) ⇌ Cardiolipin (tetraoctadec-11-enoyl, n-C18:1) + Glycerol | periplasm | - | contig00047_33 or contig00082_1 | -
Cardiolipin hydrolase (periplasm, n-C18:1) | Cardiolipin (tetraoctadec-11-enoyl, n-C18:1) + H2O → H+ + 1,2-dioctadec-11-enoyl-sn-glycerol 3-phosphate + Phosphatidylglycerol (dioctadec-11-enoyl, n-C18:1) | periplasm | - | - | -
Phosphatidate phosphatase (periplasmic, n-C18:1) | H2O + 1,2-dioctadec-11-enoyl-sn-glycerol 3-phosphate → 1,2-Diacyl-sn-glycerol (dioctadec-11-enoyl, n-C18:1) + Phosphate | periplasm | - | - | -
Phospholipase A1 (phosphatidylglycerol, n-C18:1) (periplasm) | H2O + Phosphatidylglycerol (dioctadec-11-enoyl, n-C18:1) → 2-Acyl-sn-glycero-3-phosphoglycerol (n-C18:1) + H+ + Octadecenoate (n-C18:1) | periplasm | - | - | -
Phosphatidylglycerol phosphate phosphatase (periplasm, n-C14:0) | H2O + Phosphatidylglycerophosphate (ditetradecanoyl, n-C14:0) → Phosphatidylglycerol (ditetradecanoyl, n-C14:0) + Phosphate | periplasm | - | - | -
Phosphatidylglycerol phosphate phosphatase (periplasm, n-C14:1) | H2O + Phosphatidylglycerophosphate (ditetradec-7-enoyl, n-C14:1) → Phosphatidylglycerol (ditetradec-7-enoyl, n-C14:1) + Phosphate | periplasm | - | - | -
Phosphatidylglycerol phosphate phosphatase (periplasm, n-C16:0) | H2O + Phosphatidylglycerophosphate (dihexadecanoyl, n-C16:0) → Phosphatidylglycerol (dihexadecanoyl, n-C16:0) + Phosphate | periplasm | 3.1.3.27 | - | -
Phosphatidylglycerol phosphate phosphatase (periplasm, n-C16:1) | H2O + Phosphatidylglycerophosphate (dihexadec-9-enoyl, n-C16:1) → Phosphatidylglycerol (dihexadec-9-enoyl, n-C16:1) + Phosphate | periplasm | 3.1.3.27 | - | -
Phosphatidylglycerol phosphate phosphatase (periplasm, n-C18:0) | H2O + Phosphatidylglycerophosphate (dioctadecanoyl, n-C18:0) → Phosphatidylglycerol (dioctadecanoyl, n-C18:0) + Phosphate | periplasm | 3.1.3.27 | - | -
Phosphatidylglycerol phosphate phosphatase (periplasm, n-C18:1) | H2O + Phosphatidylglycerophosphate (dioctadec-11-enoyl, n-C18:1) → Phosphatidylglycerol (dioctadec-11-enoyl, n-C18:1) + Phosphate | periplasm | 3.1.3.27 | - | -
Phospholipase A1 (phosphatidylethanolamine, n-C12:0) (periplasm) | H2O + Phosphatidylethanolamine (didodecanoyl, n-C12:0) → 2-Acyl-sn-glycero-3-phosphoethanolamine (n-C12:0) + Dodecanoate (n-C12:0) + H+ | periplasm | - | - | -
Phospholipase A1 (phosphatidylethanolamine, n-C14:0) (periplasm) | H2O + Phosphatidylethanolamine (ditetradecanoyl, n-C14:0) → 2-Acyl-sn-glycero-3-phosphoethanolamine (n-C14:0) + H+ + Tetradecanoate (n-C14:0) | periplasm | - | - | -
Phospholipase A1 (phosphatidylethanolamine, n-C14:1) (periplasm) | H2O + Phosphatidylethanolamine (ditetradec-7-enoyl, n-C14:1) → 2-Acyl-sn-glycero-3-phosphoethanolamine (n-C14:1) + H+ + Tetradecenoate (n-C14:1) | periplasm | - | - | -
Phospholipase A1 (phosphatidylethanolamine, n-C16:0) (periplasm) | H2O + Phosphatidylethanolamine (dihexadecanoyl, n-C16:0) → 2-Acyl-sn-glycero-3-phosphoethanolamine (n-C16:0) + H+ + Hexadecanoate (n-C16:0) | periplasm | 3.1.1.32 | - | -
Phospholipase A1 (phosphatidylethanolamine, n-C16:1) (periplasm) | H2O + Phosphatidylethanolamine (dihexadec-9enoyl, n-C16:1) → 2-Acyl-sn-glycero-3-phosphoethanolamine (n-C16:1) + H+ + Hexadecenoate (n-C16:1) | periplasm | - | - | -
Phospholipase A1 (phosphatidylethanolamine, n-C18:0) (periplasm) | H2O + Phosphatidylethanolamine (dioctadecanoyl, n-C18:0) → 2-Acyl-sn-glycero-3-phosphoethanolamine (n-C18:0) + H+ + Octadecanoate (n-C18:0) | periplasm | 3.1.1.32 | - | -
Phospholipase A1 (phosphatidylethanolamine, n-C18:1) (periplasm) | H2O + Phosphatidylethanolamine (dioctadec-11-enoyl, n-C18:1) → 2-Acyl-sn-glycero-3-phosphoethanolamine (n-C18:1) + H+ + Octadecenoate (n-C18:1) | periplasm | - | - | -
Phospholipase A2 (phosphatidylethanolamine, n-C12:0) (periplasm) | H2O + Phosphatidylethanolamine (didodecanoyl, n-C12:0) → 1-Acyl-sn-glycero-3-phosphoethanolamine (n-C12:0) + Dodecanoate (n-C12:0) + H+ | periplasm | - | - | -
Lysophospholipase L1 (2-acylglycerophosphoethanolamine, n-C12:0) (periplasm) | 1-Acyl-sn-glycero-3-phosphoethanolamine (n-C12:0) + H2O → Dodecanoate (n-C12:0) + Sn-Glycero-3-phosphoethanolamine + H+ | periplasm | - | contig00044_43 | -

Genes: contig00025_26, contig00081_1, contig00017_77, contig00063_4, contig00068_12, contig00030_58, contig00047_33, contig00082_1, contig00012_50, contig00017_46, contig00001_482, contig00012_69, contig00004_80, contig00004_85, contig00044_43, contig00001_202, contig00011_135, contig00029_52, contig00021_59